One subsystem of Phenylobacterium-zucineum (paromita98/RECONSTRUCTION-OF-GENOME-SCALE-METABOLIC-MODEL), a genome-scale metabolic model of Phenylobacterium zucineum: 14 reactions and 1 gene.

1. alpha-D-Glucose 1-phosphate 1,6-phosphomutase, EC 5.4.2.2, 2.7.5.1
   Glucose-1-phosphate ⇌ D-glucose-6-phosphate  (cytosol)
   KEGG R08639; MetaNetX MNXR102548

2. D-Ribose 1,5-phosphomutase, EC 5.4.2.2, 2.7.5.1
   Ribose 1-phosphate ⇌ ribose-5-phosphate  (cytosol)
   MetaNetX MNXR106810

3. Maltose alpha-D-glucosylmutase, EC 5.4.99.16
   Maltose ⇌ TRHL  (cytosol)
   Genes: NC_011144_1_3567881_3569422
   KEGG R01557, R06218; MetaNetX MNXR101757

4. Maltose alpha-D-glucosylmutase, EC 5.4.99.16
   alpha-Maltose ⇌ TRHL  (cytosol)
   Genes: NC_011144_1_3567881_3569422

5. Maltose alpha-D-glucosylmutase, EC 5.4.99.16
   beta-Maltose ⇌ TRHL  (cytosol)
   Genes: NC_011144_1_3567881_3569422

6. Trehalose-6-phosphate phosphohydrolase, EC 3.1.3.12
   H2O + Trehalose 6-phosphate → TRHL + Phosphate  (cytosol)
   KEGG R02778, R06228; MetaNetX MNXR104926

7. alpha-D-Hexose 1-phosphate 1,6-phosphomutase, EC 5.4.2.2, 2.7.5.1
   alpha-D-Hexose 1-phosphate ⇌ alpha-D-Hexose 6-phosphate  (cytosol)
   KEGG R03319; MetaNetX MNXR108091

8. alpha-D-glucose 1,6-phosphomutase, EC 5.4.2.2, 2.7.5.1
   Glucose-1-phosphate ⇌ beta-D-Glucose 6-phosphate  (cytosol)

9. D-Ribose 1,5-phosphomutase, EC 5.4.2.2, 2.7.5.1
   Ribose 1-phosphate ⇌ alpha-D-Ribose 5-phosphate  (cytosol)

10. 6-O-mycolyl-trehalose-6-phosphatase, EC 3.1.3.12
   H2O + 6-O-mycolyl-trehalose-6-phosphate-c0 → Phosphate + alpha,alpha'-Trehalose 6-mycolate  (cytosol)

11. 6-O-cis-methoxy-mycolyl-trehalose-6-phosphatase, EC 3.1.3.12
   H2O + 6-O-cis-methoxy-mycolyl-trehalose 6-phosphate → Phosphate + trehalose-cis-methoxy-mono-mycolate  (cytosol)

12. 6-O-trans-methoxy-mycolyl-trehalose-6-phosphatase, EC 3.1.3.12
   H2O + 6-O-trans-methoxy-mycolyl-trehalose 6-phosphate → Phosphate + trehalose-trans-methoxy-mono-mycolate  (cytosol)

13. 6-O-cis-keto-mycolyl-trehalose-6-phosphatase, EC 3.1.3.12
   H2O + 6-O-cis-keto-mycolyl-trehalose 6-phosphate → Phosphate + trehalose-cis-keto-mono-mycolate  (cytosol)

14. 6-O-trans-keto-mycolyl-trehalose-6-phosphatase, EC 3.1.3.12
   H2O + 6-O-trans-keto-mycolyl-trehalose 6-phosphate → Phosphate + trehalose-trans-keto-mono-mycolate  (cytosol)

Subsystem: glycogen biosynthesis III (from alpha-maltose 1-phosphate)